iRR1083 (opencobra/m_model_collection), a genome-scale metabolic model of Salmonella enterica subsp. enterica serovar Typhimurium str. LT2: subsystems with one or two reactions
The model file names no subsystems; reactions are grouped by the subsystem or pathway that their identifiers have in BiGG, VMH, KEGG or MetaCyc, so a group may be only a fragment of its pathway.

Asparagine metabolism
- H2O + L Asparagine → L Aspartate + Ammonium in the extra_organism. L asparaginase extracellular (EC 3.5.1.1, 3.5.1.38, 3.5.5.4), encoded by ansB.

Biomass and maintenance functions
- H2O + ATP → Phosphate + H + ADP in the cytosol. ATP maintenance requirment (EC 3.6.1.15, 3.6.1.3, 3.6.1.5), no gene assigned.

Fatty acid synthesis
- Acetoacetyl ACP + 16 Nicotinamide adenine dinucleotide phosphate reduced + 23 H + 7 Malonyl acyl carrier protein → 8 H2O + 7 CO2 + 16 Nicotinamide adenine dinucleotide phosphate + Octadecanoyl ACP n C180ACP + 7 acyl carrier protein in the cytosol. Fatty acid biosynthesis n C180, encoded by fabA and fabB and fabF and fabG and fabI and fabZ.

ROS Detoxification
- 2 Hydrogen peroxide → 2 H2O + O2 in the cytosol. catalase (EC 1.11.1.21, 1.11.1.6), encoded by katE or katG or STM1731.

Vitamins & Cofactor Biosynthesis
- ATP + H + Cob I alamin ⇌ Inorganic triphosphate + Cobamide coenzyme in the cytosol. cob I alamin adenosyltransferase, encoded by btuR or eutT.

Aminosugar metabolism
- CDPglucose → H2O + CDP 4 dehydro 6 deoxy D glucose in the cytosol. CDPglucose 4 6 hydro lyase, encoded by rfbG.

Transport, Inner Membrane
- Phosphoenolpyruvate [cytosol] + cellobiose [extra_organism] → Pyruvate [cytosol] + 6 Phospho beta D glucosyl 1 4 D glucose [cytosol]. cellobiose transport via PEPPyr PTS, encoded by celC and celA and celB and ptsH and ptsI.

Glycogen and sucrose metabolism
- UDPglucose → UDP + Cellulose + H in the cytosol. Cellulose synthase, encoded by yhjL and yhjN and yhjO.

Folate biosynthesis
- 2 Amino 4 hydroxy 6 D erythro 1 2 3 trihydroxypropyl 7 8 dihydropteridine → Glycolaldehyde + 2 Amino 4 hydroxy 6 hydroxymethyl 7 8 dihydropteridine in the cytosol. dihydroneopterin aldolase, encoded by folB.

Tetrahydramethanopterin Biosynthesis
- 2 Amino 4 hydroxy 6 hydroxymethyl 7 8 dihydropteridine diphosphate + 4 Aminobenzoate → Diphosphate + Dihydropteroate in the cytosol. dihydropteroate synthase, encoded by folP.

Inositol Metabolism
- D 2 3 Diketo 4 deoxy epi inositol + H2O → H + 2 Deoxy 5 keto D gluconic acid in the cytosol. D 2 3 Diketo 4 deoxy epi inositol dehydratase (EC 3.7.1), no gene assigned.
- Nicotinamide adenine dinucleotide + Malonate semialdehyde + Coenzyme A → Acetyl CoA + CO2 + Nicotinamide adenine dinucleotide reduced in the cytosol. methylmalonate semialdehyde dehydrogenase malonic semialdehyde (EC 1.2.1, 1.2.1.18, 1.2.1.27), encoded by STM4421.

Heme synthesis
- L Glutamate 1 semialdehyde → 5 Amino 4 oxopentanoate in the cytosol. glutamate 1 semialdehyde aminotransferase, encoded by hemL.

Glycine, serine, alanine, and threonine metabolism
- L Serine + 5 6 7 8 Tetrahydrofolate → H2O + 5 10 Methylenetetrahydrofolate + Glycine in the cytosol. glycine hydroxymethyltransferase, encoded by glyA.

Carbohydrates and related molecules
- H + 2 Glyoxylate → 2 Hydroxy 3 oxopropanoate + CO2 in the cytosol. glyoxalate carboligase (EC 4.1.1.47), encoded by gcl.
- R Glycerate + Nicotinamide adenine dinucleotide ⇌ 2 Hydroxy 3 oxopropanoate + H + Nicotinamide adenine dinucleotide reduced in the cytosol. 2 hydroxy 3 oxopropionate reductase NAD (EC 1.1.1, 1.1.1.60), encoded by glxR or garR.

Glyoxylate Metabolism
- R Glycerate + ATP → H + ADP + 3 Phospho D glycerate in the cytosol. glycerate kinase (EC 2.7.1.31), encoded by STM2959 or STM2492 or garK or glxK.

Riboflavin metabolism
- 3 H2O + GTP → Diphosphate + 2 H + Formate + 2 5 Diamino 6 hydroxy 4 5 phosphoribosylamino pyrimidine in the cytosol. GTP cyclohydrolase II, encoded by ribA.

Butanoate metabolism
- H2O + CO2 ⇌ H + Bicarbonate in the cytosol. carbonate dehydratase HCO3 equilibration reaction (EC 4.2.1.1), encoded by yadF.

Energy Metabolism
- Menaquinone 8 [cytosol] + 2 H [cytosol] + H2 [cytosol] → Menaquinol 8 [cytosol] + 2 H [extra_organism]. Hydrogenase menaquinone8 2 protons, encoded by (hybC and hypO) or (STM1786 and STM1787 and STM1788).

Ubiquinone and other terpenoid-quinone biosynthesis
- Chorismate → Isochorismate in the cytosol. Isochorismate Synthase, encoded by menF or entC.

ICIT transport
- Isocitrate [extra_organism] + H [extra_organism] ⇌ H [cytosol] + Isocitrate [cytosol]. isocitrate transport inout via proton symport, no gene assigned.

Transport, Vacuolar
- L Lysine [extra_organism] + H [extra_organism] ⇌ L Lysine [cytosol] + H [cytosol]. L lysine transport inout via proton symport, encoded by lysP.

Polyprenyl Metabolism
- 2 C methyl D erythritol 2 4 cyclodiphosphate + Nicotinamide adenine dinucleotide reduced → H2O + Nicotinamide adenine dinucleotide + 1 hydroxy 2 methyl 2 E butenyl 4 diphosphate in the cytosol. 2C methyl D erythritol 2 4 cyclodiphosphate dehydratase, encoded by gcpE.

1 2 Propanediol Catabolism
- Nicotinamide adenine dinucleotide + Propanal + Coenzyme A → Propanoyl CoA + H + Nicotinamide adenine dinucleotide reduced in the cytosol. methylmalonate semialdehyde dehydrogenase propanol (EC 1.2.1.87), encoded by pduP.

Methionine and cysteine metabolism
- 5 Methyltetrahydropteroyltri L glutamate + L Homocysteine → Tetrahydropteroyltri L glutamate + L Methionine in the cytosol. 5 methyltetrahydropteroyltriglutamate homocysteine S methyltransferase, encoded by metE.

ORN transport
- H2O [cytosol] + L Ornithine [extra_organism] + ATP [cytosol] → Phosphate [cytosol] + H [cytosol] + ADP [cytosol] + L Ornithine [cytosol]. ornithine transport via ABC system (EC 3.6.3.21), encoded by argT and hisM and hisP and hisQ.

Phosphonate and phosphinate metabolism
- H2O + phosphonoacetaldehyde → Phosphate + Acetaldehyde in the cytosol. Phosphonoacetaldehyde hydrolase, encoded by phnX.

Vitamin B6 metabolism
- Pyridoxine 5 phosphate + O2 ⇌ H + Pyridoxal 5 phosphate + Hydrogen peroxide in the cytosol. pyridoxine 5 phosphate oxidase, encoded by pdxH.

Cofactor biosynthesis: Vitamin B6
- 1 deoxy D xylulose 5 phosphate + 3 Amino 2 oxopropyl phosphate → Pyridoxine 5 phosphate + 2 H2O + H + Phosphate in the cytosol. pyridoxine 5 phosphate synthase, encoded by pdxJ.

Purine synthesis
- 5 amino 1 5 phospho D ribosyl imidazole 4 carboxylate + ATP + L Aspartate ⇌ Phosphate + H + ADP + S 2 5 Amino 1 5 phospho D ribosyl imidazole 4 carboxamidosuccinate in the cytosol. phosphoribosylaminoimidazolesuccinocarboxamide synthase, encoded by purC.

Translation
- alpha D Ribose 5 phosphate + Uracil → H2O + Pseudouridine 5 phosphate in the cytosol. pseudouridylate synthase, encoded by rluD or rluC.

Tetrahydrobiopterin
- 2 Amino 4 hydroxy 6 erythro 1 2 3 trihydroxypropyl dihydropteridine triphosphate → 6 Pyruvoyl 5 6 7 8 tetrahydropterin + Inorganic triphosphate in the cytosol. 6 pyruvoyltetrahydropterin synthase (EC 4.2.3.12), encoded by ptpS.

Fructose and mannose metabolism
- L Rhamnose [extra_organism] + H [extra_organism] → L Rhamnose [cytosol] + H [cytosol]. L rhamnose transport via proton symport, encoded by rhaT.

PEP-dependent transporter
- Phosphoenolpyruvate [cytosol] + D Sorbitol [extra_organism] → Pyruvate [cytosol] + D Sorbitol 6 phosphate [cytosol]. D sorbitol transport via PEPPyr PTS, encoded by (ptsH and ptsI and STM2750 and slrB and STM2752) or (ptsH and ptsI and srlA and slrB and srlE).

Selenoamino acid metabolism
- H2O + ATP + Selenide HSe → Selenophosphate + Phosphate + AMP in the cytosol. Selenophosphate synthase (EC 2.7.9.3), encoded by selD.

Sulfur metabolism
- Thiosulfate + cyanide HCN → Sulfite + Thiocyanate CNS + H in the cytosol. thiosulfate sulfurtransferase, encoded by glpE.
- Sulfite + 3 Nicotinamide adenine dinucleotide phosphate reduced + 4 H → 3 H2O + Hydrogen sulfide + 3 Nicotinamide adenine dinucleotide phosphate in the cytosol. sulfite reductase NADPH2, encoded by cysI and cysJ.

Vitamin B12 metabolism
- L Threonine O 3 phosphate + H → CO2 + D 1 Aminopropan 2 ol O phosphate in the cytosol. threonine phosphate decarboxylase, encoded by cobD.

Thiamine metabolism
- Thiamin + ATP ⇌ Thiamin monophosphate + H + ADP in the cytosol. thiamine kinase, encoded by ycfN.

Starch and sucrose metabolism
- Trehalose + H2O → 2 D Glucose in the extra_organism. alpha alpha trehalase (EC 3.2.1.28), encoded by treA.

Nucleotide interconversion
- dUMP + ATP ⇌ dUDP + ADP in the cytosol. uridylate kinase dUMP, encoded by pyrH.